Naphthalene degradation in Bacillus subtilis subsp. spizizenii (strain TU-B-10)
Subsystem of Path2Models BMID000000141521, a genome-scale metabolic model of Bacillus subtilis subsp. spizizenii (strain TU-B-10). It holds 2 reactions and 1 gene.
The model assigns no subsystems; reactions are grouped by the KEGG pathway of their KEGG reaction, so a group may be only a fragment of its pathway. Arrows are two-way because the pipeline did not curate directions.

- H(+) + NADH(2-) + 1-naphthaldehyde ⇌ (1-naphthyl)methanol + NAD(+) in the intracellular. 1-hydroxymethylnaphthalene:NAD+ oxidoreductase (EC 1.1.1.1), encoded by GYO_RS35510 [GYO_2928].
- H(+) + NADH(2-) + 2-naphthaldehyde ⇌ (2-naphthyl)methanol + NAD(+) in the intracellular. (2-naphthyl)methanol:NAD+ oxidoreductase (EC 1.1.1.1, 1.1.1.90), encoded by GYO_RS35510 [GYO_2928].